Cardiolipin Biosynthesis CL(13:0/18:2(9Z,11Z)/i-19:0/22:0) (SMP0195676)

Organism: Homo sapiens
Category: Metabolite Pathway / Metabolic

Summary:
Cardiolipin (CL) is an important component of the inner mitochondrial membrane where it constitutes about 20% of the total lipid composition. It is essential for the optimal function of numerous enzymes that are involved in mitochondrial energy metabolism (Wikipedia). Cardiolipin biosynthesis occurs mainly in the mitochondria, but there also exists an alternative synthesis route for CDP-diacylglycerol that takes place in the endoplasmic reticulum. This second route may supplement this pathway. All membrane-localized enzymes are coloured dark green in the image. First, dihydroxyacetone phosphate (or glycerone phosphate) from glycolysis is used by the cytosolic enzyme glycerol-3-phosphate dehydrogenase [NAD(+)] to synthesize sn-glycerol 3-phosphate. Second, the mitochondrial outer membrane enzyme glycerol-3-phosphate acyltransferase esterifies an acyl-group to the sn-1 position of sn-glycerol 3-phosphate to form 1-acyl-sn-glycerol 3-phosphate (lysophosphatidic acid or LPA). Third, the enzyme 1-acyl-sn-glycerol-3-phosphate acyltransferase converts LPA into phosphatidic acid (PA or 1,2-diacyl-sn-glycerol 3-phosphate) by esterifying an acyl-group to the sn-2 position of the glycerol backbone. PA is then transferred to the inner mitochondrial membrane to continue cardiolipin synthesis. Fourth, magnesium-dependent phosphatidate cytidylyltransferase catalyzes the conversion of PA into CDP-diacylglycerol. Fifth, CDP-diacylglycerol--glycerol-3-phosphate 3-phosphatidyltransferase synthesizes phosphatidylglycerophosphate (PGP). Sixth, phosphatidylglycerophosphatase and protein-tyrosine phosphatase dephosphorylates PGP to form phosphatidylglycerol (PG). Last, cardiolipin synthase catalyzes the synthesis of cardiolipin by transferring a phosphatidyl group from a second CDP-diacylglycerol to PG. It requires a divalent metal cation cofactor.

Reactions among these elements:
1. Dihydroxyacetone phosphate + NADH => Glycerol 3-phosphate + NAD; catalysed by Glycerol-3-phosphate dehydrogenase [NAD(+)], cytoplasmic (GPD1)

Proteins:
Glycerol-3-phosphate dehydrogenase [NAD(+)], cytoplasmic (GPD1, P21695); 1-Acyl-sn-glycerol-3-phosphate acyltransferase epsilon (AGPAT5, Q9NUQ2); Phosphatidate cytidylyltransferase 2 (CDS2, O95674); CDP-diacylglycerol--glycerol-3-phosphate 3-phosphatidyltransferase, mitochondrial (PGS1, Q32NB8); Phosphatidylglycerophosphatase and protein-tyrosine phosphatase 1 (PTPMT1, Q8WUK0); Glycerol-3-phosphate acyltransferase

Genes in the diagram:
GPAM

Metabolites:
(9Z,11Z)-Octadecadienoyl-CoA; Coenzyme A; Cytidine monophosphate; Cytidine triphosphate; Dihydroxyacetone phosphate; Glycerol 3-phosphate; Hydrogen Ion; NAD; NADH; PG(16:0/16:0); Phosphate; Pyrophosphate; Tridecanoyl-CoA; Water

References:
PMID 16678169, PMID 21173190, PMID 22409430, PMID 18238778, PMID 16460752, PMID 24549054, PMID 7772607, PMID 14702039, PMID 17974005